Selenoamino acid metabolism in Bacillus atrophaeus ATCC 9372 2
Subsystem of AGORA2 Bacillus atrophaeus ATCC 9372 2, a genome-scale metabolic model of Bacillus atrophaeus ATCC 9372 2, version 2.01. It holds 4 reactions and 14 genes.

1. Cystathionine Gamma-Lyase, EC 4.4.1.1
   H2O + selenomethionine <-> 2-Oxobutanoate + Methaneselenol + Ammonium  (cytosol)
   Genes: 723892.3.1970.peg
   KEGG R04770

2. Se-Adenosylselenohomocysteine Hydrolase, EC 3.3.1.1
   H2O + Se-Adenosylselenohomocysteine -> Adenosine + Selenohomocysteine  (cytosol)
   Genes: WP_003327129.1 or WP_003327145.1 or WP_003325058.1 or AAHT65_RS06580 or WP_003326602.1
   MetaNetX MNXR4794

3. Selanocystathionine Beta-Synthase, EC 4.2.1.22
   Selenohomocysteine + L-serine -> H2O + Selenocystathionine  (cytosol)
   Genes: BATR722_RS09355
   MetaNetX MNXR4803

4. selenocysteine synthase, EC 2.9.1.1
   Selenophosphate + L-Seryl-tRNA(Sec) -> H+ + phosphate + L-Selenocysteinyl-tRNA(Sec)  (cytosol)
   Genes: BATR722_RS15645 or WP_003327933.1 or WP_003325051.1 or BATR722_RS05450 or WP_003325767.1 or BATR722_RS10770 or WP_003326908.1

Genes: 723892.3.1970.peg, WP_003327129.1, WP_003327145.1, WP_003325058.1, AAHT65_RS06580, WP_003326602.1, BATR722_RS15645, WP_003327933.1, WP_003325051.1, BATR722_RS05450, WP_003325767.1, BATR722_RS10770, WP_003326908.1, BATR722_RS09355